Path2Models BMID000000141825: Ether lipid metabolism
Organism: Sphingobacterium sp. (strain 21)
7 reactions and 4 genes.
The model assigns no subsystems; reactions are grouped by the KEGG pathway of their KEGG reaction, so a group may be only a fragment of its pathway. Arrows are two-way because the pipeline did not curate directions.

- 1-alkyl-sn-glycero-3-phosphocholine + fatty acid anion <=> 2-acyl-1-alkyl-sn-glycero-3-phosphocholine + H2O in the intracellular. Plasmanylcholine 2-acylhydrolase (EC 3.1.1.4), encoded by Sph21_4465.
- 1-alkyl-sn-glycero-3-phosphocholine + acyl-CoA <=> CoA + 2-acyl-1-alkyl-sn-glycero-3-phosphocholine in the intracellular. Acyl-CoA:1-alkyl-sn-glycero-3-phosphocholine O-acyltransferase (EC 2.3.1.23, 2.3.1.63), encoded by Sph21_4465.
- H(+) + 1-alkyl-sn-glycero-3-phosphocholine + acetate <=> 1-alkyl-2-acetyl-sn-glycero-3-phosphocholine + H2O in the intracellular. 1-Alkyl-2-acetyl-sn-glycero-3-phosphocholine acetohydrolase (EC 3.1.1.47), encoded by MetaCyc_GH04_1260_MONOMER.
- 1-(alk-1-enyl)-sn-glycero-3-phosphoethanolamine + fatty acid anion <=> 1-(alk-1-enyl)-2-acyl-sn-glycero-3-phosphoethanolamine + H2O in the intracellular. Plasmenylethanolamine 2-acylhydrolase (EC 3.1.1.4), encoded by Sph21_4465.
- H(+) + phosphoethanolamine + 1-O-(alk-1-enyl)-2-O-acylglycerol <=> 1-(alk-1-enyl)-2-acyl-sn-glycero-3-phosphoethanolamine + H2O in the intracellular. Plasmenylethanolamine ethanolamine phosphohydrolase (EC 3.1.4.3), encoded by Sph21_0662 or Sph21_1769.
- CoA + 1-(alk-1-enyl)-2-acyl-sn-glycero-3-phosphoethanolamine <=> acyl-CoA + 1-(alk-1-enyl)-sn-glycero-3-phosphoethanolamine in the intracellular. Acyl-CoA:1-alkenylglycerophosphoethanolamine O-acyltransferase (EC 2.3.1.121), encoded by Sph21_4465.
- H(+) + 1-(alk-1-enyl)-2-acyl-sn-glycero-3-phosphoethanolamine + CMP <=> 1-O-(alk-1-enyl)-2-O-acylglycerol + CDP-ethanolamine(1-) in the intracellular. R07384 (EC 2.7.8.1), encoded by Sph21_0662 or Sph21_1769.